Generated by homology with MetaCyc database (JunGeng/Microbiota-D3): genome-scale metabolic model of Fusobacterium periodonticum
File Fusobacterium_periodonticum_2_1_31_Metacyc.xml in the GitHub repository JunGeng/Microbiota-D3.
This file was generated using the exportModel function in RAVEN Toolbox 2.0 and OutputSBML in libSBML

The model has 580 reactions, 803 metabolites and 528 genes. Metabolites by compartment: system 803.

Subsystems (reactions, genes):
- Reactions with no subsystem: 172, 207
- tRNA charging: 20, 21
- cob(II)yrinate a,c-diamide biosynthesis I (early cobalt insertion): 13, 10
- heterolactic fermentation: 10, 11
- Bifidobacterium shunt: 10, 11
- L-lysine fermentation to acetate and butanoate: 10, 12
- glycolysis I (from glucose 6-phosphate): 9, 9
- glycolysis III (from glucose): 9, 9
- palmitate biosynthesis II (bacteria and plants): 9, 3
- pyruvate fermentation to butanol I: 8, 9
- flavin biosynthesis I (bacteria and plants): 8, 5
- gluconeogenesis III: 8, 8
- glycolysis II (from fructose 6-phosphate): 8, 8
- UDP-N-acetylmuramoyl-pentapeptide biosynthesis II (lysine-containing): 8, 8
- formaldehyde assimilation III (dihydroxyacetone cycle): 8, 7
- palmitate biosynthesis I (animals and fungi): 8, 2
- pyruvate fermentation to hexanol (engineered): 7, 6
- L-glutamate degradation V (via hydroxyglutarate): 7, 10
- gluconeogenesis I: 7, 7
- anhydromuropeptides recycling I: 7, 6
- Calvin-Benson-Bassham cycle: 7, 6
- folate transformations II: 6, 6
- flavin biosynthesis III (fungi): 6, 4
- UDP-N-acetylmuramoyl-pentapeptide biosynthesis I (meso-diaminopimelate containing): 6, 6
- glycolysis IV (plant cytosol): 6, 6
- superpathway of glucose and xylose degradation: 6, 7
- purine nucleobases degradation II (anaerobic): 6, 7
- L-isoleucine biosynthesis II: 6, 7
- UMP biosynthesis III: 6, 8
- gluconeogenesis II (Methanobacterium thermoautotrophicum): 6, 7
- Rubisco shunt: 6, 5
- UDP-N-acetyl-D-glucosamine biosynthesis I: 5, 4
- pyruvate fermentation to butanol II (engineered): 5, 4
- inosine-5'-phosphate biosynthesis II: 5, 4
- methylerythritol phosphate pathway I: 5, 6
- N10-formyl-tetrahydrofolate biosynthesis: 5, 5
- folate transformations I: 5, 5
- tetrapyrrole biosynthesis I (from glutamate): 5, 5
- Entner-Doudoroff pathway I: 5, 6
- glycerol degradation to butanol: 5, 5
- L-isoleucine biosynthesis I (from threonine): 5, 6
- pyrimidine deoxyribonucleotides de novo biosynthesis I: 5, 4
- superpathway of pyrimidine deoxyribonucleotides de novo biosynthesis (E. coli): 5, 4
- pyrimidine deoxyribonucleotides biosynthesis from CTP: 5, 4
- L-isoleucine biosynthesis III: 5, 7
- UMP biosynthesis I: 5, 6
- UMP biosynthesis II: 5, 6
- pyruvate fermentation to butanoate: 5, 7
- formaldehyde assimilation II (assimilatory RuMP Cycle): 5, 4
- (5Z)-dodecenoate biosynthesis I: 5, 4
- (5Z)-dodecenoate biosynthesis II: 5, 4
- lipid IVA biosynthesis: 5, 5
- UDP-N-acetyl-D-glucosamine biosynthesis II: 4, 4
- CMP-8-amino-3,8-dideoxy-D-manno-octulosonate biosynthesis: 4, 4
- inosine-5'-phosphate biosynthesis I: 4, 3
- guanosine ribonucleotides de novo biosynthesis: 4, 4
- L-histidine degradation III: 4, 5
- L-methionine biosynthesis I: 4, 4
- 5-aminoimidazole ribonucleotide biosynthesis I: 4, 4
- ppGpp biosynthesis: 4, 2
- UDP-N-acetyl-D-galactosamine biosynthesis II: 4, 4
- sucrose biosynthesis II: 4, 4
- sucrose biosynthesis I (from photosynthesis): 4, 5
- D-galactose degradation I (Leloir pathway): 4, 4
- D-galactose degradation V (Leloir pathway): 4, 4
- reductive acetyl coenzyme A pathway I (homoacetogenic bacteria): 4, 4
- ADP-L-glycero-beta-D-manno-heptose biosynthesis: 4, 5
- flavin biosynthesis II (archaea): 4, 4
- thiazole biosynthesis I (facultative anaerobic bacteria): 4, 5
- methylerythritol phosphate pathway II: 4, 5
- pyrimidine deoxyribonucleotides de novo biosynthesis III: 4, 3
- pyrimidine deoxyribonucleotides de novo biosynthesis IV: 4, 3
- mixed acid fermentation: 4, 4
- siroheme biosynthesis: 4, 1
- UDP-N-acetyl-beta-L-fucosamine biosynthesis: 4, 3
- UDP-N-acetylmuramoyl-pentapeptide biosynthesis III (meso-diaminopimelate containing): 4, 4
- adenosylcobinamide-GDP biosynthesis from cobyrinate a,c-diamide: 4, 5
- chorismate biosynthesis from 3-dehydroquinate: 4, 4
- 3-hydroxypropanoate/4-hydroxybutanate cycle: 4, 5
- pyruvate fermentation to acetone: 4, 5
- gallate degradation III (anaerobic): 4, 5
- palmitoleate biosynthesis I (from (5Z)-dodec-5-enoate): 4, 2
- 8-amino-7-oxononanoate biosynthesis I: 4, 2
- pentose phosphate pathway (non-oxidative branch): 4, 3
- glycolysis V (Pyrococcus): 4, 4
- NAD de novo biosynthesis I (from aspartate): 3, 3
- nicotine biosynthesis: 3, 3
- superpathway of nicotine biosynthesis: 3, 3
- CMP-3-deoxy-D-manno-octulosonate biosynthesis: 3, 3
- adenine and adenosine salvage III: 3, 2
- purine ribonucleosides degradation: 3, 1
- inosine-5'-phosphate biosynthesis III: 3, 3
- L-histidine degradation I: 3, 3
- L-histidine degradation II: 3, 3
- L-histidine degradation VI: 3, 3
- formaldehyde assimilation I (serine pathway): 3, 3
- L-methionine biosynthesis IV (archaea): 3, 3
- toxoflavin biosynthesis: 3, 2
- 5-aminoimidazole ribonucleotide biosynthesis II: 3, 4
- superpathway of 5-aminoimidazole ribonucleotide biosynthesis: 3, 4
- CDP-diacylglycerol biosynthesis III: 3, 3
- glucosylglycerol biosynthesis: 3, 3
- 4-aminobutanoate degradation V: 3, 4
- 1,3-propanediol biosynthesis (engineered): 3, 3
- glycogen degradation I: 3, 3
- stachyose degradation: 3, 3
- sucrose degradation II (sucrose synthase): 3, 3
- starch biosynthesis: 3, 3
- formate assimilation into 5,10-methylenetetrahydrofolate: 3, 3
- ethanolamine utilization: 3, 4
- tRNA-uridine 2-thiolation (bacteria): 3, 5
- thiazole biosynthesis II (aerobic bacteria): 3, 4
- biotin biosynthesis from 8-amino-7-oxononanoate II: 3, 3
- pyrimidine deoxyribonucleotides de novo biosynthesis II: 3, 3
- pyrimidine deoxyribonucleotide phosphorylation: 3, 2
- L-tryptophan biosynthesis: 3, 2
- superpathway of fermentation (Chlamydomonas reinhardtii): 3, 3
- factor 430 biosynthesis: 3, 1
- L-isoleucine biosynthesis IV: 3, 4
- coenzyme A biosynthesis I (prokaryotic): 3, 2
- purine deoxyribonucleosides degradation I: 3, 1
- adenosine ribonucleotides de novo biosynthesis: 3, 3
- L-cysteine biosynthesis VI (from L-methionine): 3, 3
- crotonate fermentation (to acetate and cyclohexane carboxylate): 3, 3
- glutaryl-CoA degradation: 3, 3
- isopropanol biosynthesis (engineered): 3, 4
- fatty acid elongation -- saturated: 3, 3
- fatty acid biosynthesis initiation I: 3, 4
- octanoyl-[acyl-carrier protein] biosynthesis (mitochondria, yeast): 3, 3
- Entner-Doudoroff pathway II (non-phosphorylative): 3, 4
- pentose phosphate pathway (partial): 3, 2
- 1-butanol autotrophic biosynthesis (engineered): 3, 4
- queuosine biosynthesis: 3, 3
- thiamine formation from pyrithiamine and oxythiamine (yeast): 3, 1
- thiamine salvage IV (yeast): 3, 1
- CMP-legionaminate biosynthesis I: 2, 2
- UDP-N-acetyl-D-galactosamine biosynthesis III: 2, 2
- Kdo transfer to lipid IVA I: 2, 1
- adenine salvage: 2, 2
- tetrahydrofolate biosynthesis: 2, 2
- 6-hydroxymethyl-dihydropterin diphosphate biosynthesis I: 2, 2
- 6-hydroxymethyl-dihydropterin diphosphate biosynthesis III (Chlamydia): 2, 2
- 6-hydroxymethyl-dihydropterin diphosphate biosynthesis IV (Plasmodium): 2, 2
- guanine and guanosine salvage: 2, 2
- tRNA-uridine 2-thiolation (yeast mitochondria): 2, 3
- all-trans-farnesol biosynthesis: 2, 1
- bisabolene biosynthesis (engineered): 2, 1
- stellatic acid biosynthesis: 2, 1
- trans, trans-farnesyl diphosphate biosynthesis: 2, 1
- purine deoxyribonucleosides salvage: 2, 2
- L-tryptophan degradation II (via pyruvate): 2, 3
- L-citrulline biosynthesis: 2, 2
- L-alanine degradation II (to D-lactate): 2, 2
- methylaspartate cycle: 2, 3
- N-acetylglucosamine degradation I: 2, 2
- chitin derivatives degradation: 2, 2
- GDP-glucose biosynthesis: 2, 2
- glucose and glucose-1-phosphate degradation: 2, 2
- sucrose degradation III (sucrose invertase): 2, 2
- trehalose degradation V: 2, 2
- UDP-alpha-D-glucose biosynthesis I: 2, 2
- type I lipoteichoic acid biosynthesis (S. aureus): 2, 2
- glycogen biosynthesis I (from ADP-D-Glucose): 2, 2
- tetrahydrofolate salvage from 5,10-methenyltetrahydrofolate: 2, 3
- nucleoside and nucleotide degradation (archaea): 2, 1
- D-galactose detoxification: 2, 2
- NAD/NADP-NADH/NADPH cytosolic interconversion (yeast): 2, 2
- flavin biosynthesis IV (mammalian): 2, 1
- dTDP-4-O-demethyl-beta-L-noviose biosynthesis: 2, 2
- dTDP-L-daunosamine biosynthesis: 2, 2
- dTDP-L-rhamnose biosynthesis: 2, 2
- UDP-N-acetyl-beta-L-quinovosamine biosynthesis: 2, 2
- biotin biosynthesis from 8-amino-7-oxononanoate I: 2, 2
- coenzyme A biosynthesis II (eukaryotic): 2, 2
- purine deoxyribonucleosides degradation II: 2, 1
- 3-chlorocatechol degradation I (ortho): 2, 1
- adenosylcobinamide-GDP salvage from cobinamide I: 2, 1
- adenosylcobinamideGDP salvage from cobinamide II: 2, 2
- superpathway of adenosylcobalamin salvage from cobinamide I: 2, 1
- superpathway of adenosylcobalamin salvage from cobinamide II: 2, 2
- CMP phosphorylation: 2, 2
- cardiolipin biosynthesis I: 2, 2
- L-isoleucine degradation I: 2, 2
- bile acids degradation: 2, 1
- 3-dehydroquinate biosynthesis II (archaea): 2, 2
- L-homoserine biosynthesis: 2, 2
- L-lysine biosynthesis I: 2, 2
- L-lysine biosynthesis II: 2, 2
- L-lysine biosynthesis III: 2, 2
- L-lysine biosynthesis VI: 2, 2
- ectoine biosynthesis: 2, 2
- grixazone biosynthesis: 2, 2
- norspermidine biosynthesis: 2, 2
- spermidine biosynthesis II: 2, 2
- anaerobic energy metabolism (invertebrates, cytosol): 2, 2
- adenine and adenosine salvage I: 2, 2
- S-adenosyl-L-methionine cycle I: 2, 2
- autoinducer AI-2 biosynthesis I: 2, 2
- autoinducer AI-2 biosynthesis II (Vibrio): 2, 2
- L-cysteine biosynthesis I: 2, 2
- (R)- and (S)-3-hydroxybutanoate biosynthesis (engineered): 2, 2
- 2-methylpropene degradation: 2, 2
- acetoacetate degradation (to acetyl CoA): 2, 3
- acetyl-CoA fermentation to butanoate II: 2, 3
- methyl tert-butyl ether degradation: 2, 2
- L-valine biosynthesis: 2, 3
- pyruvate fermentation to isobutanol (engineered): 2, 3
- acetate and ATP formation from acetyl-CoA I: 2, 2
- acetylene degradation: 2, 2
- methanogenesis from acetate: 2, 2
- purine nucleobases degradation I (anaerobic): 2, 3
- pyruvate fermentation to acetate II: 2, 2
- pyruvate fermentation to acetate IV: 2, 2
- UDP-N,N'-diacetylbacillosamine biosynthesis: 2, 2
- 5-oxo-L-proline metabolism: 2, 4
- gamma-glutamyl cycle: 2, 6
- di-trans,poly-cis-undecaprenyl phosphate biosynthesis: 2, 2
- 3-methylbutanol biosynthesis (engineered): 2, 2
- L-leucine biosynthesis: 2, 2
- cis-vaccenate biosynthesis: 2, 2
- succinate fermentation to butanoate: 2, 3
- cob(II)yrinate a,c-diamide biosynthesis II (late cobalt incorporation): 2, 1
- incomplete reductive TCA cycle: 2, 3
- UTP and CTP de novo biosynthesis: 2, 2
- Entner-Doudoroff pathway III (semi-phosphorylative): 2, 2
- photosynthetic 3-hydroxybutanoate biosynthesis (engineered): 2, 2
- citrate lyase activation: 2, 2
- glutaminyl-tRNAgln biosynthesis via transamidation: 2, 3
- trans-zeatin biosynthesis: 2, 1
- peptidoglycan biosynthesis II (staphylococci): 2, 1
- Arg/N-end rule pathway (eukaryotic): 2, 1
- 4-amino-2-methyl-5-diphosphomethylpyrimidine biosynthesis (yeast): 2, 2
- hydroxymethylpyrimidine salvage: 2, 1
- tetrapyrrole biosynthesis II (from glycine): 2, 2
- chitin biosynthesis: 2, 2
- sucrose degradation IV (sucrose phosphorylase): 2, 2
- peptidoglycan biosynthesis I (meso-diaminopimelate containing): 2, 2
- formaldehyde oxidation VII (THF pathway): 2, 2
- hydrogen sulfide biosynthesis II (mammalian): 1, 2
- butanol and isobutanol biosynthesis (engineered): 1, 1
- Kdo transfer to lipid IVA II: 1, 1
- adenosine nucleotides degradation II: 1, 1
- L-tryptophan degradation IV (via indole-3-lactate): 1, 1
- L-tryptophan degradation XIII (Stickland reaction): 1, 1
- adenosine nucleotides degradation I: 1, 1
- inosine 5'-phosphate degradation: 1, 1
- bacimethrin and bacimethrin pyrophosphate biosynthesis: 1, 1
- L-serine biosynthesis II: 1, 1
- [2Fe-2S] iron-sulfur cluster biosynthesis: 1, 1
- 4-hydroxybenzoate biosynthesis I (eukaryotes): 1, 1
- L-tyrosine degradation V (Stickland reaction): 1, 1
- L-methionine biosynthesis III: 1, 1
- L-methionine salvage from L-homocysteine: 1, 1
- 3,8-divinyl-chlorophyllide a biosynthesis II (anaerobic): 1, 1
- heme b biosynthesis II (anaerobic): 1, 1
- 6-hydroxymethyl-dihydropterin diphosphate biosynthesis II (Methanocaldococcus): 1, 1
- 6-hydroxymethyl-dihydropterin diphosphate biosynthesis V (Pyrococcus): 1, 1
- guanine and guanosine salvage II: 1, 1
- drosopterin and aurodrosopterin biosynthesis: 1, 1
- erythro-tetrahydrobiopterin biosynthesis I: 1, 1
- erythro-tetrahydrobiopterin biosynthesis II: 1, 1
- preQ0 biosynthesis: 1, 1
- tetrahydromonapterin biosynthesis: 1, 1
- threo-tetrahydrobiopterin biosynthesis: 1, 1
- (3R)-linalool biosynthesis: 1, 1
- (3S)-linalool biosynthesis: 1, 1
- geranyl diphosphate biosynthesis: 1, 1
- ipsdienol biosynthesis: 1, 1
- linalool biosynthesis I: 1, 1
- mono-trans, poly-cis decaprenyl phosphate biosynthesis: 1, 1
- viridicatumtoxin biosynthesis: 1, 1
- methylglyoxal degradation I: 1, 1
- glycerophosphodiester degradation: 1, 1
- muropeptide degradation: 1, 2
- glycerol degradation I: 1, 1
- CDP-diacylglycerol biosynthesis I: 1, 1
- CDP-diacylglycerol biosynthesis II: 1, 1
- GABA shunt: 1, 1
- L-glutamate degradation IV: 1, 1
- L-glutamate degradation IX (via 4-aminobutanoate): 1, 1
- elloramycin biosynthesis: 1, 1
- L-glutamine degradation I: 1, 1
- L-glutamate degradation I: 1, 1
- ethylene biosynthesis IV (engineered): 1, 1
- chitin degradation I (archaea): 1, 1
- trehalose degradation I (low osmolarity): 1, 1
- trehalose degradation II (cytosolic): 1, 1
- trehalose degradation IV: 1, 1
- anhydromuropeptides recycling II: 1, 1
- guanosine nucleotides degradation III: 1, 1
- D-serine degradation: 1, 1
- L-cysteine degradation II: 1, 1
- L-methionine biosynthesis II (plants): 1, 1
- L-serine degradation: 1, 1
- felinine and 3-methyl-3-sulfanylbutan-1-ol biosynthesis: 1, 1
- glutathione-mediated detoxification I: 1, 1
- glycine betaine degradation I: 1, 1
- L-cysteine biosynthesis III (from L-homocysteine): 1, 1
- L-methionine degradation II: 1, 1
- L-threonine degradation I: 1, 1
- hypoglycin biosynthesis: 1, 1
- methyl phomopsenoate biosynthesis: 1, 1
- folate polyglutamylation: 1, 1
- GDP-D-glycero-alpha-D-manno-heptose biosynthesis: 1, 1
- pyruvate fermentation to acetate VIII: 1, 1
- putrescine degradation II: 1, 2
- polymyxin resistance: 1, 1
- L-alanine biosynthesis III: 1, 1
- molybdenum cofactor biosynthesis: 1, 1
- tRNA-uridine 2-thiolation (cytoplasmic): 1, 1
- tRNA-uridine 2-thiolation (mammalian mitochondria): 1, 1
- tRNA-uridine 2-thiolation (thermophilic bacteria): 1, 1
- D-allose degradation: 1, 1
- pyridoxal 5'-phosphate biosynthesis I: 1, 2
- pyrimidine deoxyribonucleotides dephosphorylation: 1, 1
- dTDP-3-acetamido-3,6-dideoxy-alpha-D-glucose biosynthesis: 1, 1
- dTDP-3-acetamido-alpha-D-fucose biosynthesis: 1, 1
- dTDP-6-deoxy-alpha-D-allose biosynthesis: 1, 1
- dTDP-D-beta-fucofuranose biosynthesis: 1, 1
- dTDP-D-desosamine biosynthesis: 1, 1
- dTDP-D-forosamine biosynthesis: 1, 1
- dTDP-D-olivose, dTDP-D-oliose and dTDP-D-mycarose biosynthesis: 1, 1
- dTDP-D-ravidosamine and dTDP-4-acetyl-D-ravidosamine biosynthesis: 1, 1
- dTDP-L-megosamine biosynthesis: 1, 1
- dTDP-L-mycarose biosynthesis: 1, 1
- dTDP-L-olivose biosynthesis: 1, 1
- dTDP-N-acetylthomosamine biosynthesis: 1, 1
- dTDP-N-acetylviosamine biosynthesis: 1, 1
- dTDP-alpha-D-mycaminose biosynthesis: 1, 1
- dTDP-beta-L-4-epi-vancosamine biosynthesis: 1, 1
- dTDP-beta-L-digitoxose biosynthesis: 1, 1
- vancomycin resistance I: 1, 1
- CMP-diacetamido-8-epilegionaminic acid biosynthesis: 1, 1
- CMP-pseudaminate biosynthesis: 1, 1
- superpathway of UDP-N-acetylglucosamine-derived O-antigen building blocks biosynthesis: 1, 1
- guanosine deoxyribonucleotides de novo biosynthesis I: 1, 1
- guanosine deoxyribonucleotides de novo biosynthesis II: 1, 1
- 4-chlorocatechol degradation: 1, 1
- chlorosalicylate degradation: 1, 1
- 3,4,6-trichlorocatechol degradation: 1, 1
- 4,5-dichlorocatechol degradation: 1, 1
- N6-L-threonylcarbamoyladenosine37-modified tRNA biosynthesis: 1, 1
- 3-chlorocatechol degradation II (ortho): 1, 1
- adenosylcobalamin salvage from cobalamin: 1, 1
- cobalamin salvage (eukaryotic): 1, 1
- phospholipid remodeling (phosphatidylethanolamine, yeast): 1, 1
- tunicamycin biosynthesis: 1, 1
- L-isoleucine biosynthesis V: 1, 1
- L-isoleucine degradation II: 1, 1
- L-asparagine degradation I: 1, 1
- L-asparagine degradation III (mammalian): 1, 1
- superpathway of L-aspartate and L-asparagine biosynthesis: 1, 1
- L-asparagine biosynthesis II: 1, 1
- L-Ndelta-acetylornithine biosynthesis: 1, 1
- L-arginine degradation I (arginase pathway): 1, 1
- L-arginine degradation VI (arginase 2 pathway): 1, 1
- L-arginine degradation VII (arginase 3 pathway): 1, 1
- putrescine biosynthesis IV: 1, 1
- urea cycle: 1, 1
- 4-hydroxy-2(1H)-quinolone biosynthesis: 1, 1
- acridone alkaloid biosynthesis: 1, 1
- superpathway of dTDP-glucose-derived O-antigen building blocks biosynthesis: 1, 1
- trehalose degradation VI (periplasmic): 1, 1
- L-alanine biosynthesis I: 1, 1
- L-alanine degradation I: 1, 1
- (aminomethyl)phosphonate degradation: 1, 1
- adenine and adenosine salvage II: 1, 1
- glyphosate degradation III: 1, 1
- adenine and adenosine salvage V: 1, 1
- fatty acid beta-oxidation (peroxisome, yeast): 1, 1
- fatty acid beta-oxidation I: 1, 1
- fatty acid beta-oxidation II (peroxisome): 1, 1
- fatty acid beta-oxidation VI (peroxisome): 1, 1
- L-homocysteine biosynthesis: 1, 1
- ethylmalonyl-CoA pathway: 1, 1
- isoprene biosynthesis II (engineered): 1, 1
- ketogenesis: 1, 1
- ketolysis: 1, 1
- mevalonate pathway I: 1, 1
- mevalonate pathway II (archaea): 1, 1
- mevalonate pathway III (archaea): 1, 1
- polyhydroxybutanoate biosynthesis: 1, 1
- pyruvate fermentation to (R)-acetoin I: 1, 2
- pyruvate fermentation to (R)-acetoin II: 1, 2
- pyruvate fermentation to (S)-acetoin: 1, 2
- glycine degradation (Stickland reaction): 1, 1
- protein N-glycosylation (bacterial): 1, 1
- protein O-glycosylation (Neisseria): 1, 1
- 2-acetamido-4-amino-2,4,6-trideoxy-alpha-D-galactosyl-diphospho-ditrans,octacis-undecaprenol biosynthesis: 1, 1
- UDP-N-acetyl-alpha-D-fucosamine biosynthesis: 1, 1
- UDP-N-acetyl-alpha-D-quinovosamine biosynthesis: 1, 1
- UDP-yelosamine biosynthesis: 1, 1
- 8-amino-7-oxononanoate biosynthesis III: 1, 1
- zwittermicin A biosynthesis: 1, 1
- 2-oxoisovalerate decarboxylation to isobutanoyl-CoA: 1, 1
- S-methyl-5-thio-alpha-D-ribose 1-phosphate degradation I: 1, 1
- nicotine degradation I (pyridine pathway): 1, 1
- D-serine metabolism: 1, 1
- vancomycin resistance II: 1, 1
- lipoprotein posttranslational modification: 1, 1
- triclosan resistance: 1, 1
- fatty acid biosynthesis initiation II: 1, 1
- superpathway of fatty acid biosynthesis initiation (E. coli): 1, 1
- butirosin biosynthesis: 1, 1
- aminopropanol phosphate biosynthesis I: 1, 1
- pyruvate decarboxylation to acetyl CoA: 1, 1
- 3-hydroxypropanoate cycle: 1, 2
- biotin-carboxyl carrier protein assembly: 1, 2
- candicidin biosynthesis: 1, 2
- glyoxylate assimilation: 1, 2
- fatty acid biosynthesis (plant mitochondria): 1, 1
- mupirocin biosynthesis: 1, 1
- citrate degradation: 1, 1
- L-glutamate degradation VII (to butanoate): 1, 2
- pyruvate fermentation to acetate I: 1, 2
- pyruvate fermentation to acetate III: 1, 2
- pyruvate fermentation to acetate VI: 1, 2
- pyruvate fermentation to acetate VII: 1, 2
- pyruvate fermentation to ethanol III: 1, 2
- reductive TCA cycle I: 1, 2
- reductive TCA cycle II: 1, 2
- reductive monocarboxylic acid cycle: 1, 2
- sulfoacetaldehyde degradation III: 1, 1
- pyridoxal 5'-phosphate salvage II (plants): 1, 1
- methanofuran biosynthesis: 1, 1
- thioredoxin pathway: 1, 2
- 3-dehydroquinate biosynthesis I: 1, 1
- gallate biosynthesis: 1, 1
- quinate degradation I: 1, 1
- quinate degradation II: 1, 1
- ethylene biosynthesis V (engineered): 1, 1
- malonate decarboxylase activation: 1, 1
- alkane biosynthesis II: 1, 2
- long chain fatty acid ester synthesis (engineered): 1, 2
- long-chain fatty acid activation: 1, 2
- phosphatidylcholine acyl editing: 1, 2
- wax esters biosynthesis II: 1, 2
- 2-oxoglutarate decarboxylation to succinyl-CoA: 1, 1
- juvenile hormone III biosynthesis I: 1, 1
- oleate biosynthesis IV (anaerobic): 1, 1
- salinosporamide A biosynthesis: 1, 1
- sulfur reduction III: 1, 2
- cytidine-5'-diphosphate-glycerol biosynthesis: 1, 1
- glutathione-mediated detoxification II: 1, 1
- L-selenocysteine biosynthesis I (bacteria): 1, 1
- L-selenocysteine biosynthesis II (archaea and eukaryotes): 1, 1
- glutathione degradation (DUG pathway - yeast): 1, 3
- limonene degradation III (to perillate): 1, 4
- cis-zeatin biosynthesis: 1, 1
- L-valine degradation I: 1, 1
- L-leucine degradation I: 1, 1
- L-lysine biosynthesis IV: 1, 1
- L-lysine biosynthesis V: 1, 1
- L-lysine degradation II (L-pipecolate pathway): 1, 1
- L-lysine degradation V: 1, 1
- L-lysine degradation XI (mammalian): 1, 1
- staphylopine biosynthesis: 1, 1
- L-arginine biosynthesis I (via L-ornithine): 1, 2
- L-arginine biosynthesis II (acetyl cycle): 1, 2
- L-arginine biosynthesis III (via N-acetyl-L-citrulline): 1, 2
- L-arginine biosynthesis IV (archaebacteria): 1, 2
- fructose degradation: 1, 1
- sphingosine and sphingosine-1-phosphate metabolism: 1, 1
- ATP biosynthesis: 1, 3
- 5-methoxy-6-methylbenzimidazolyl adenosylcobamide biosynthesis from adenosylcobinamide-GDP: 1, 1
- L-phenylalanine degradation IV (mammalian, via side chain): 1, 1
- L-phenylalanine degradation VI (Stickland reaction): 1, 1
- hentriaconta-3,6,9,12,15,19,22,25,28-nonaene biosynthesis: 1, 1
- jasmonoyl-L-isoleucine inactivation: 1, 2
- 1,4-dichlorobenzene degradation: 1, 1
- heme degradation V: 1, 1
- 5,6-dimethylbenzimidazole biosynthesis I (aerobic): 1, 1
- roseoflavin biosynthesis: 1, 1
- oleandomycin activation/inactivation: 1, 1
- pyridoxal 5'-phosphate biosynthesis II: 1, 1
- dissimilatory sulfate reduction I (to hydrogen sufide)): 1, 2
- superpathway of tetrathionate reduction (Salmonella typhimurium): 1, 2
- superpathway of thiosulfate metabolism (Desulfovibrio sulfodismutans): 1, 2
- pyrimidine nucleobases salvage I: 1, 1
- UDP-alpha-D-glucuronate biosynthesis (from UDP-glucose): 1, 1
- teichuronic acid biosynthesis (B. subtilis 168): 1, 1
- UDP-alpha-D-galactose biosynthesis: 1, 1
- colanic acid building blocks biosynthesis: 1, 1
- mycolyl-arabinogalactan-peptidoglycan complex biosynthesis: 1, 1
- superpathway of UDP-glucose-derived O-antigen building blocks biosynthesis: 1, 1
- L-ascorbate biosynthesis V: 1, 1
- UDP-alpha-D-galacturonate biosynthesis I (from UDP-D-glucuronate): 1, 1
- 2,5-xylenol and 3,5-xylenol degradation: 1, 2
- NAD biosynthesis from 2-amino-3-carboxymuconate semialdehyde: 1, 1
- sucrose degradation V (sucrose alpha-glucosidase): 1, 1
- Methanobacterium thermoautotrophicum biosynthetic metabolism: 1, 1
- 4-amino-2-methyl-5-diphosphomethylpyrimidine biosynthesis: 1, 1
- bacteriochlorophyll c biosynthesis: 1, 4
- bacteriochlorophyll d biosynthesis: 1, 4
- bacteriochlorophyll e biosynthesis: 1, 4
- PRPP biosynthesis: 1, 1
- pyrimidine deoxyribonucleosides salvage: 1, 1
- L-threonine biosynthesis: 1, 1
- L-threonine degradation V: 1, 2
- procollagen hydroxylation and glycosylation: 1, 2
- thiamine diphosphate biosynthesis IV (eukaryotes): 1, 1
- thiamine salvage II: 1, 1
- glycogen biosynthesis III (from alpha-maltose 1-phosphate): 1, 1
- glycogen degradation II: 1, 1
- starch degradation III: 1, 1
- starch degradation V: 1, 1
- streptomycin biosynthesis: 1, 1
- phosphatidylethanolamine biosynthesis I: 1, 1
- superpathway of phospholipid biosynthesis II (plants): 1, 1
- cardiolipin biosynthesis II: 1, 1
- cardiolipin biosynthesis III: 1, 1
- phosphatidylglycerol biosynthesis I (plastidic): 1, 1
- phosphatidylglycerol biosynthesis II (non-plastidic): 1, 1
- sulfoacetaldehyde degradation I: 1, 1
- sulfolactate degradation II: 1, 1
- 5,6-dimethylbenzimidazole biosynthesis II (anaerobic): 1, 1
- 1,5-anhydrofructose degradation: 1, 1
- D-sorbitol biosynthesis I: 1, 1
- GDP-mannose biosynthesis: 1, 1
- formaldehyde oxidation I: 1, 1
- sucrose biosynthesis III: 1, 1
- C4 photosynthetic carbon assimilation cycle, PEPCK type: 1, 1
- superpathway of glyoxylate cycle and fatty acid degradation: 1, 1
- 4-aminobenzoate biosynthesis: 1, 1
- D-cycloserine biosynthesis: 1, 1
- L-cysteine biosynthesis VII (from S-sulfo-L-cysteine): 1, 1
- seleno-amino acid biosynthesis (plants): 1, 1
- homocysteine and cysteine interconversion: 1, 1
- 2'-deoxymugineic acid phytosiderophore biosynthesis: 1, 1
- L-methionine degradation I (to L-homocysteine): 1, 1
- S-adenosyl-L-methionine biosynthesis: 1, 1
- S-adenosyl-L-methionine cycle II: 1, 1
- ethylene biosynthesis I (plants): 1, 1
- NAD salvage pathway II (PNC IV cycle): 1, 1
- L-malate degradation I: 1, 1
- NAD phosphorylation and dephosphorylation: 1, 1
- NAD phosphorylation and transhydrogenation: 1, 1
- NAD/NADH phosphorylation and dephosphorylation: 1, 1
- NAD/NADP-NADH/NADPH mitochondrial interconversion (yeast): 1, 1
- S-methyl-5'-thioadenosine degradation I: 1, 1
- S-methyl-5'-thioadenosine degradation IV: 1, 1
- L-glutamate degradation VI (to pyruvate): 1, 2
- dimethyl sulfide biosynthesis from methionine: 1, 1
- fatty acid alpha-oxidation II: 1, 1